KBase model GCF_000008485.1: Transport, Inner Membrane
Organism: Legionella pneumophila subsp. pneumophila str. Philadelphia 1
9 reactions and 12 genes.
The model file names no subsystems; reactions are grouped by the subsystem or pathway that their identifiers have in BiGG, VMH, KEGG or MetaCyc, so a group may be only a fragment of its pathway.

- H2O [cytosol] + ATP [cytosol] + Glycerol-3-phosphate [extracellular space] -> ADP [cytosol] + Phosphate [cytosol] + H+ [cytosol] + Glycerol-3-phosphate [cytosol]. ATP phosphohydrolase (glycerol-3-phosphate-importing) (EC 3.6.3.20, 7.6.2.j), encoded by lpg1729 or lpg2273 or lpg1730 or lpg1731.
- L-Glutamate [extracellular space] + Na+ [extracellular space] <-> L-Glutamate [cytosol] + Na+ [cytosol]. Na+/glutamate symport, encoded by lpg0886.
- H2O [cytosol] + ATP [cytosol] + L-Methionine [extracellular space] -> ADP [cytosol] + Phosphate [cytosol] + L-Methionine [cytosol] + H+ [cytosol]. nonpolar-amino-acid-transporting ATPase (EC 3.6.3.22), encoded by lpg1834 and lpg1835.
- H2O [cytosol] + ATP [cytosol] + Spermidine [extracellular space] -> ADP [cytosol] + Phosphate [cytosol] + H+ [cytosol] + Spermidine [cytosol]. spermidine transport via ABC system (EC 3.6.3.31), encoded by lpg1138 and lpg1139 and lpg1141 and lpg1140.
- H2O [cytosol] + ATP [cytosol] + D-Methionine [extracellular space] -> ADP [cytosol] + Phosphate [cytosol] + H+ [cytosol] + D-Methionine [cytosol]. D-methionine transport via ABC system (EC 7.4.2.j), encoded by lpg1834 and lpg1835.
- H2O [cytosol] + ATP [cytosol] + Putrescine [extracellular space] -> ADP [cytosol] + Phosphate [cytosol] + H+ [cytosol] + Putrescine [cytosol]. putrescine transport via ABC system (EC 3.6.3.31), encoded by lpg1138 and lpg1139 and lpg1141 and lpg1140.
- H2O [cytosol] + ATP [cytosol] + L-Glutamine [extracellular space] -> ADP [cytosol] + Phosphate [cytosol] + L-Glutamine [cytosol] + H+ [cytosol]. ATP phosphohydrolase (polar-amino-acid-importing) (EC 3.6.3.21, 7.4.2.1), encoded by lpg1125.
- D-Glucose [extracellular space] + Phosphoenolpyruvate [cytosol] -> Pyruvate [cytosol] + D-glucose-6-phosphate [cytosol]. D-glucose transport via PEP:Pyr PTS, no gene assigned.
- Mn2+ [extracellular space] + H+ [extracellular space] -> Mn2+ [cytosol] + H+ [cytosol]. manganese transport in via proton symport (EC 2.A.55.-.-), no gene assigned.